detoxification of reactive carbonyls in chloroplasts in an organism or community that the file does not name
Subsystem of Generated by homology with MetaCyc database (JunGeng/Microbiota-D3), a genome-scale metabolic model of an organism or community that the file does not name. It holds 6 reactions and 3 genes.

- methylglyoxal + NADPH + H+ => acetol + NADP+ in the system. methylglyoxal reductase, encoded by WP_089535054.1.
- trans-4-hexen-3-one + NADPH + H+ => hexan-3-one + NADP+ in the system. trans-4-hexen-3-one reductase, encoded by WP_082267771.1 or WP_089535170.1. PMID 21169366.
- pent-1-en-3-one + NADPH + H+ => 1-pentan-3-one + NADP+ in the system. 1-penten-3-one reductase, encoded by WP_082267771.1 or WP_089535170.1. PMID 21169366.
- but-3-en-2-one + NADPH + H+ => butan-2-one + NADP+ in the system. but-1-en-3-one reductase, encoded by WP_082267771.1 or WP_089535170.1. PMID 21169366.
- (Z)-but-2-enal + NADPH + H+ => butan-1-al + NADP+ in the system. crotonaldehyde redutase, encoded by WP_082267771.1 or WP_089535170.1. PMID 21169366.
- acrolein + NADPH + H+ => 1-propanal + NADP+ in the system. acrolein reductase, encoded by WP_082267771.1 or WP_089535170.1. PMID 21169366.

Genes: WP_089535054.1, WP_082267771.1, WP_089535170.1